One subsystem of filtered-Reactions.tbl (DriesClose/Validation-PaRMMoSaHN), a genome-scale metabolic model of an organism or community that the file does not name: 4 reactions and 2 genes.

1. Amylomaltase (maltotriose), EC 2.4.1.25, 2.4.1.3
   Maltose + Amylotriose <-> D-Glucose + Maltotetraose  (cytosol)
   Genes: EABAIN_07690 or EABAIN_09055

2. Amylomaltase (maltotetraose), EC 2.4.1.25, 2.4.1.3
   Maltose + Maltotetraose <-> D-Glucose + Maltopentaose  (cytosol)
   Genes: EABAIN_07690 or EABAIN_09055

3. Amylomaltase (maltopentaose), EC 2.4.1.25, 2.4.1.3
   Maltose + Maltopentaose <-> D-Glucose + Maltohexaose  (cytosol)
   Genes: EABAIN_07690 or EABAIN_09055

4. Amylomaltase (maltohexaose), EC 2.4.1.25, 2.4.1.3
   Maltose + Maltohexaose <-> D-Glucose + Maltoheptaose  (cytosol)
   Genes: EABAIN_07690 or EABAIN_09055

Genes: EABAIN_07690, EABAIN_09055

Subsystem: starch degradation II